One subsystem of Klebsiella_pneumoniae_subsp._pneumoniae_HS11286_Metacyc (JunGeng/Microbiota-D3), a genome-scale metabolic model of Klebsiella pneumoniae subsp. pneumoniae HS11286: 3 reactions and 4 genes.

- L-histidine -> ammonium + urocanate in the system. histidase (EC 4.3.1.3), encoded by KPHS_16230.
- urocanate + H2O -> 4-imidazolone-5-propanoate in the system. urocanase (EC 4.2.1.49), encoded by KPHS_16210 or KPHS_16220.
- 4-imidazolone-5-propanoate + H2O -> N-formimino-L-glutamate in the system. imidazolone-5-propionate hydrolase;imidazole propionase;imidazolonepropionase (EC 3.5.2.7), encoded by KPHS_16180. PMID 16990261.

Subsystem: L-histidine degradation I